Path2Models BMID000000141778: Ubiquinone and other terpenoid-quinone biosynthesis
Organism: Desulfurobacterium thermolithotrophum (strain DSM 11699 / BSA)
15 reactions and 10 genes.
The model assigns no subsystems; reactions are grouped by the KEGG pathway of their KEGG reaction, so a group may be only a fragment of its pathway. Arrows are two-way because the pipeline did not curate directions.

- H2O + NADP(+) + 2-Polyprenyl-6-hydroxyphenol ⇌ H(+) + dioxygen + 2-Polyprenylphenol + NADPH in the intracellular. 2-polyprenylphenol,NADPH:oxygen oxidoreductase (6-hydroxylating), encoded by Dester_0699. KEGG R08768.
- H(+) + 4-Hydroxy-3-polyprenylbenzoate ⇌ CO(2) + 2-Polyprenylphenol in the intracellular. 4-hydroxy-3-polyprenylbenzoate carboxy-lyase (EC 4.1.1.-), encoded by Dester_0317 or Dester_1419. KEGG R04985.
- H(+) + 4-hydroxy-3-octaprenylbenzoate ⇌ CO(2) + 2-octaprenylphenol in the intracellular. 3-octaprenyl-4-hydroxybenzoate carboxy-lyase (EC 4.1.1.-), encoded by Dester_0317 or Dester_1419 or MetaCyc_GHGF_321_MONOMER. KEGG R04986.
- 3-(all-trans-octaprenyl)benzene-1,2-diol + H2O + NADP(+) ⇌ H(+) + 2-octaprenylphenol + dioxygen + NADPH in the intracellular. R04987 (EC 1.14.13.-), encoded by Dester_0699 or MetaCyc_GHGF_726_MONOMER. KEGG R04987.
- H(+) + Phylloquinone + S-adenosyl-L-homocysteine ⇌ S-adenosyl-L-methionine + demethylphylloquinone in the intracellular. R06859 (EC 2.1.1.163), encoded by Dester_0459. KEGG R06859.
- H(+) + S-adenosyl-L-homocysteine + Menaquinone ⇌ S-adenosyl-L-methionine + 2-Demethylmenaquinone in the intracellular. S-adenosyl-L-methione:demethylmenaquinone methyltransferase (EC 2.1.1.163), encoded by Dester_0459. KEGG R04993.
- S-adenosyl-L-homocysteine + 2-Polyprenyl-3-methyl-6-methoxy-1,4-benzoquinone ⇌ S-adenosyl-L-methionine + 2-Polyprenyl-6-methoxy-1,4-benzoquinone in the intracellular. R08774 (EC 2.1.1.201), encoded by Dester_0459. KEGG R08774.
- H(+) + S-adenosyl-L-homocysteine + 2-Octaprenyl-3-methyl-6-methoxy-1,4-benzoquinone ⇌ S-adenosyl-L-methionine + 6-methoxy-2-octaprenyl-1,4-benzoquinone in the intracellular. methyltransferase (EC 2.1.1.163, 2.1.1.201), encoded by Dester_0459. KEGG R04990.
- H(+) + 2-methoxy-6-(all-trans-octaprenyl)phenol + S-adenosyl-L-homocysteine ⇌ S-adenosyl-L-methionine + 3-(all-trans-octaprenyl)benzene-1,2-diol in the intracellular. S-adenosyl-L-methionine:3-(all-trans-octaprenyl)benzene-1,2-diol 2-O-methyltransferase (EC 2.1.1.222, 2.1.1.64), no gene assigned. KEGG R04988.
- 2-oxoglutarate + L-tyrosine zwitterion ⇌ 3-(4-hydroxyphenyl)pyruvate + L-glutamate in the intracellular. L-tyrosine:2-oxoglutarate aminotransferase (EC 2.6.1.1, 2.6.1.5, 2.6.1.57, 2.6.1.9), encoded by Dester_1115 or Dester_0336. KEGG R00734.
- H2O + 4-hydroxybenzoyl-CoA(4-) ⇌ H(+) + CoA + 4-hydroxybenzoate in the intracellular. 4-Hydroxybenzoyl-CoA hydrolase (EC 3.1.2.23), encoded by MetaCyc_GHGF_1457_MONOMER. KEGG R01301.
- H(+) + diphosphate(3-) + 4-Hydroxy-3-polyprenylbenzoate ⇌ 4-hydroxybenzoate + all-trans-Polyprenyl diphosphate in the intracellular. Polyisopentenylpyrolinate:4-hydroxybenzoate nonaprenyltransferase (EC 2.5.1.-, 2.5.1.39), encoded by Dester_0734. KEGG R05000.
- 4-hydroxybenzoate + all-trans-Octaprenyl diphosphate ⇌ diphosphate(3-) + 4-hydroxy-3-octaprenylbenzoate in the intracellular. all-trans-octaprenyl-diphosphate:4-hydroxybenzoate 3-octaprenyltransferase (EC 2.5.1.-, 2.5.1.39), encoded by Dester_0734. KEGG R05615.
- all-trans-Hexaprenyl diphosphate + 4-hydroxybenzoate ⇌ diphosphate(3-) + 3-hexaprenyl-4-hydroxybenzoate in the intracellular. R05616 (EC 2.5.1.-, 2.5.1.39), no gene assigned. KEGG R05616.
- H(+) + diphosphate(3-) + nonaprenyl-4-hydroxybenzoate ⇌ 4-hydroxybenzoate + Solanesyl diphosphate in the intracellular. solanesyl-diphosphate:4-hydroxybenzoate nonaprenyltransferase (EC 2.5.1.39), no gene assigned. KEGG R07273.

Genes: Dester_0699, MetaCyc_GHGF_726_MONOMER, Dester_0317, Dester_1419, MetaCyc_GHGF_321_MONOMER, Dester_0734, Dester_0459, Dester_1115, Dester_0336, MetaCyc_GHGF_1457_MONOMER